One subsystem of filtered-Reactions.tbl (DriesClose/Validation-PaRMMoSaHN), a genome-scale metabolic model of an organism or community that the file does not name: 20 reactions and 6 genes.

- NAD + Ethanol ⇌ H+ + NADH + Acetaldehyde in the cytosol. Ethanol:NAD+ oxidoreductase (EC 1.1.1.1), encoded by KDHFCO_12640.
- NAD + Glycerol ⇌ H+ + NADH + D-Glyceraldehyde in the cytosol. Glycerol:NAD+ oxidoreductase (EC 1.1.1.1), encoded by KDHFCO_01455 or KDHFCO_01865 or KDHFCO_06540 or KDHFCO_10675 or KDHFCO_12640.
- 2-Oxoglutarate + L-Leucine ⇌ L-Glutamate + 4MOP in the cytosol. L-Leucine:2-oxoglutarate aminotransferase (EC 2.6.1.42), encoded by KDHFCO_06155.
- 2-Oxoglutarate + L-Valine ⇌ L-Glutamate + 3-Methyl-2-oxobutanoate in the cytosol. L-Valine:2-oxoglutarate aminotransferase (EC 2.6.1.42), encoded by KDHFCO_06155.
- 2-Oxoglutarate + L-Isoleucine ⇌ L-Glutamate + 3MOP in the cytosol. L-Isoleucine:2-oxoglutarate aminotransferase (EC 2.6.1.42), encoded by KDHFCO_06155.
- NAD + Retinol ⇌ H+ + NADH + Retinal in the cytosol. Retinol:NAD+ oxidoreductase (EC 1.1.1.1), encoded by KDHFCO_12640.
- H+ + NADH + Propanal ⇌ NAD + Optal in the cytosol. Propane-1,3-diol:NAD+ 1-oxidoreductase (EC 1.1.1.1), encoded by KDHFCO_12640.
- NAD + 2-phenylethanol ⇌ H+ + NADH + alpha-Tolualdehyde in the cytosol. Phenylethylalcohol:NAD+ oxidoreductase (EC 1.1.1.1), encoded by KDHFCO_12640.
- NAD + Tyrosol ⇌ H+ + NADH + 4-Hydroxyphenylacetaldehyde in the cytosol. 4-Hydroxyphenylethanol:NAD+ oxidoreductase (EC 1.1.1.1), encoded by KDHFCO_12640.
- NAD + 5beta-Cholestane-3alpha,7alpha,26-triol ⇌ H+ + NADH + 3alpha,7alpha-Dihydroxy-5beta-cholestan-26-al in the cytosol. rxn03282 (EC 1.1.1.1), encoded by KDHFCO_12640.
- NAD + 3,4-Dihydroxyphenylethyleneglycol ⇌ H+ + NADH + 3,4-Dihydroxymandelaldehyde in the cytosol. 3,4-Dihydroxyphenylethyleneglycol:NAD+ oxidoreductase (EC 1.1.1.1), encoded by KDHFCO_12640.
- NAD + Isoamyl alcohol ⇌ H+ + NADH + 3-Methylbutanal in the cytosol. 3-Methylbutanol:NAD(P) oxidoreductase (EC 1.1.1.1), encoded by KDHFCO_12640.
- NAD + 1-Naphthalenemethanol ⇌ H+ + NADH + 1-Naphthaldehyde in the cytosol. 1-hydroxymethylnaphthalene:NAD+ oxidoreductase (EC 1.1.1.1), encoded by KDHFCO_12640.
- NAD + (2-Naphthyl)methanol ⇌ H+ + NADH + 2-Naphthaldehyde in the cytosol. (2-naphthyl)methanol:NAD+ oxidoreductase (EC 1.1.1.1), encoded by KDHFCO_12640.
- H+ + NADH + Chloral hydrate → H2O + NAD + Trichloroethanol in the cytosol. Trichloroethanol:NAD+ oxidoreductase (EC 1.1.1.1), encoded by KDHFCO_12640.
- H+ + NADH + Aldophosphamide ⇌ NAD + Alcophosphamide in the cytosol. alcophosphamide:NAD+ oxidoreductase (EC 1.1.1.1), encoded by KDHFCO_12640.
- NAD + 2-Phenyl-1,3-propanediol monocarbamate ⇌ H+ + NADH + 3-Carbamoyl-2-phenylpropionaldehyde in the cytosol. 2-phenyl-1,3-propanediol monocarbamate:NAD+ oxidoreductase (EC 1.1.1.1), encoded by KDHFCO_12640.
- NAD + 4-Hydroxy-5-phenyltetrahydro-1,3-oxazin-2-one ⇌ H+ + NADH + 5-Phenyl-1,3-oxazinane-2,4-dione in the cytosol. 4-hydroxy-5-phenyltetrahydro-1,3-oxazin-2-one:NAD+ oxidoreductase (EC 1.1.1.1), encoded by KDHFCO_12640.
- NAD + trans-3-Chloro-2-propene-1-ol ⇌ H+ + NADH + 3-Chloroallyl aldehyde in the cytosol. trans-3-Chloro-2-propene-1-ol:NAD+ oxidoreductase (EC 1.1.1.1), encoded by KDHFCO_12640.
- NAD + cis-3-Chloro-2-propene-1-ol ⇌ H+ + NADH + cis-3-Chloroallyl aldehyde in the cytosol. cis-3-Chloro-2-propene-1-ol:NAD+ oxidoreductase (EC 1.1.1.1), encoded by KDHFCO_12640.

Genes: KDHFCO_12640, KDHFCO_01455, KDHFCO_01865, KDHFCO_06540, KDHFCO_10675, KDHFCO_06155

Subsystem: L-isoleucine degradation II